AGORA 1.03 Bacteroides xylanisolvens XB1A: Pyrimidine catabolism
Organism: Bacteroides xylanisolvens XB1A
9 reactions and 8 genes.

1. DCMP Deaminase (DCMPDA), EC 3.5.4.12
   dCMP + Water + proton <-> dUMP + Ammonium  (cytosol)
   Genes: 657309.4.peg.2169

2. 5-Nucleotidase (dUMP) (NTD1), EC 3.1.3.5, 3.1.3.89
   dUMP + Water -> Deoxyuridine + hydrogenphosphate  (cytosol)
   Genes: 657309.4.peg.1950 or (657309.4.peg.4485 and 657309.4.peg.4486) or (657309.4.peg.518 and 657309.4.peg.519)

3. DUTP Diphosphatase (DUTPDP), EC 3.6.1.-, 3.6.1.23, 3.6.1.9
   dUTP + Water -> dUMP + proton + Diphosphate  (cytosol)
   Genes: 657309.4.peg.1589

4. 5-Nucleotidase (UMP) (NTD2), EC 3.1.3.5
   Water + UMP -> hydrogenphosphate + Uridine  (cytosol)
   Genes: (657309.4.peg.4485 and 657309.4.peg.4486) or (657309.4.peg.518 and 657309.4.peg.519)

5. 5-Nucleotidase (dCMP) (NTD3), EC 3.1.3.5, 3.1.3.89
   dCMP + Water -> Deoxycytidine + hydrogenphosphate  (cytosol)
   Genes: (657309.4.peg.4485 and 657309.4.peg.4486) or (657309.4.peg.518 and 657309.4.peg.519)

6. Deoxycytidine Deaminase (DCYTD), EC 3.5.4.5
   Deoxycytidine + Water + proton -> Deoxyuridine + Ammonium  (cytosol)
   Genes: 657309.4.peg.3541

7. 5-Nucleotidase (CMP) (NTD4), EC 3.1.3.5, 3.1.3.91
   CMP + Water -> Cytidine + hydrogenphosphate  (cytosol)
   Genes: (657309.4.peg.4485 and 657309.4.peg.4486) or (657309.4.peg.518 and 657309.4.peg.519)

8. Cytidine Deaminase (CYTD), EC 3.5.4.5
   Cytidine + Water + proton -> Ammonium + Uridine  (cytosol)
   Genes: 657309.4.peg.3541

9. 5-Nucleotidase (dTMP) (NTD5), EC 3.1.3.35, 3.1.3.5, 3.1.3.89
   dTMP + Water -> hydrogenphosphate + Thymidine  (cytosol)
   Genes: (657309.4.peg.4485 and 657309.4.peg.4486) or (657309.4.peg.518 and 657309.4.peg.519)

Genes: 657309.4.peg.3541, 657309.4.peg.2169, 657309.4.peg.1589, 657309.4.peg.1950, 657309.4.peg.4485, 657309.4.peg.4486, 657309.4.peg.518, 657309.4.peg.519